Methane metabolism in Mycobacterium paraintracellulare
Subsystem of 1138383.25 (emmamglass/ProbioticsAndWomensHealth), a genome-scale metabolic model of Mycobacterium paraintracellulare. It holds 14 reactions and 48 genes.
The model file names no subsystems; reactions are grouped by the subsystem or pathway that their identifiers have in BiGG, VMH, KEGG or MetaCyc, so a group may be only a fragment of its pathway.
The model names genes by KEGG entries, such as mid:MIP_01805. These are probably homologs, not this organism's own genes.

1. 5,10-methylenetetrahydromethanopterin:glycine hydroxymethyltransferase (rxn15964_c), EC 2.1.2.-, 2.1.2.1
   H4MPT + L-Serine <-> H2O + Glycine + 5,10-Methylenetetrahydromethanopterin  (cytosol)
   Genes: mid:MIP_01805

2. 5,10-Methylenetetrahydromethanopterin:coenzyme-F420 oxidoreductase (rxn03085_c), EC 1.5.98.2, 1.5.99.11
   Reduced coenzyme F420 + 5,10-Methylenetetrahydromethanopterin <-> Coenzyme F420 + 5-Methyl-H4MPT + H+  (cytosol)
   Genes: tcu:Tcur_2584 or mmm:W7S_08445 or aab:A4R43_15265 or mid:MIP_05993 or psee:FRP1_24510 or mig:Metig_1293 or mauu:NCTC10437_00266 or npe:Natpe_0251 or haq:DU484_04770 or mchi:AN480_04710 or mit:OCO_13230 or mfj:MFLOJ_56420 or mif:Metin_0159 or fal:FRAAL4875 or haln:B4589_005885 or barc:AOA65_0782 or mia:OCU_07100 or mft:XA26_56620 or sphd:HY78_07885 or haq:DU484_03660 or mmm:W7S_12080 or mfj:MFLOJ_08070 or ast:Asulf_02156 or bsol:FSW04_00070 or phh:AFB00_19275

3. Hydrogen:Coenzyme F420 Oxidoreductase (rxn06299_c), EC 1.12.98.1
   H+ + Coenzyme F420 + H2 <-> Reduced coenzyme F420  (cytosol)
   Genes: mwo:MWSIV6_1688

4. RXN-2962 (rxn38970_c), EC 1.-.-.-, 1.1.1.284
   S-(Hydroxymethyl)glutathione + NAD <-> S-Formylglutathione + NADH + H+  (cytosol)
   Genes: mit:OCO_05980 or bts:Btus_1061 or pact:CA264_20025 or mir:OCQ_19730 or msm:MSMEG_6616 or gpo:GPOL_c28920 or toy:FO059_07865 or rpy:Y013_06250

5. Coenzyme B:coenzyme M:methanophenazine oxidoreductase (rxn03126_c), EC 1.8.98.1
   CoM-S-S-CoB + Dihydromethanophenazine <-> HTP + Methanophenazine + CoM  (cytosol)
   Genes: arac:E0W69_001825

6. GTP:2-phospho-L-lactate guanylyltransferase (rxn16234_c), EC 2.7.7.68
   (2S)-2-(phosphonatooxy)propanoate + GTP <-> PPi + lactyl-(2)-diphospho-(5')-guanosine  (cytosol)
   Genes: mit:OCO_36520

7. (2S)-Lactyl-2-Diphospho-5'-Guanosine:7,8-Didemethyl-8-Hydroxy-5-Deazariboflavin Lactylphosphotransferase (rxn16235_c), EC 2.7.8.28
   7,8-didemethyl-8-hydroxy-5-deazariboflavin + lactyl-(2)-diphospho-(5')-guanosine -> 10-[(2S,3S,4R)-5-{[(1S)-1-carboxylatoethyl phosphonato]oxy}-2,3,4-trihydroxypentyl]-8-hydroxy- 2,4-dioxo-2H,3H,4H,10H-pyrimido[4,5-b]quinolin-3-ide + H+ + GMP  (cytosol)
   Genes: mid:MIP_06148

8. L-glutamate:coenzyme F420-0 ligase (GDP-forming) (rxn16236_c), EC 6.3.2.31
   L-Glutamate + GTP + 10-[(2S,3S,4R)-5-{[(1S)-1-carboxylatoethyl phosphonato]oxy}-2,3,4-trihydroxypentyl]-8-hydroxy- 2,4-dioxo-2H,3H,4H,10H-pyrimido[4,5-b]quinolin-3-ide -> Coenzyme F420-1 + Phosphate + GDP + H+  (cytosol)
   Genes: ttr:Tter_1856 or mid:MIP_06149 or tcu:Tcur_4073 or rrd:RradSPS_0882

9. L-glutamate:coenzyme F420-1 ligase (GDP-forming) (rxn16237_c), EC 6.3.2.34
   Coenzyme F420-1 + L-Glutamate + GTP -> Phosphate + GDP + H+ + Coenzyme F420  (cytosol)
   Genes: ttr:Tter_1856 or mid:MIP_06149 or tcu:Tcur_4073 or rrd:RradSPS_0882

10. 4-hydroxyphenylpyruvate:5-amino-6-(D-ribitylamino)uracil 4-hydroxybenzyltransferase (rxn16233_c), EC 2.5.1.77
   H2O + 2 S-Adenosyl-L-methionine + p-hydroxyphenylpyruvate + 4--1-D-Ribitylamino-5-aminouracil -> 2 5'-Deoxyadenosine + NH3 + 2 L-Methionine + 3 H+ + Oxalate + 7,8-didemethyl-8-hydroxy-5-deazariboflavin  (cytosol)
   Genes: mid:MIP_01953

11. Fructose-Bisphosphate Aldolase, Putative (rxn31335_c), EC 4.1.2.13
   Glycerone-phosphate + Glyceraldehyde3-phosphate <-> D-fructose-1,6-bisphosphate  (cytosol)
   Genes: mit:OCO_51100 or mid:MIP_07103

12. Fructose-1,6-Bisphosphatase, Putative / D-Fructose-1,6-Bisphosphate 1-Phosphohydrolase, Putative / Fbpase, Putative (rxn31218_c), EC 3.1.3.11
   D-fructose-1,6-bisphosphate + H2O <-> Phosphate + D-fructose-6-phosphate  (cytosol)
   Genes: mpa:MAP_2692

13. Phosphofructokinase (rxn34257_c), EC 2.7.1.11
   ATP + D-fructose-6-phosphate <-> ADP + H+ + D-fructose-1,6-bisphosphate  (cytosol)
   Genes: mit:OCO_36770

14. Formate dehydrogenase (NADP+) (rxn33750_c), EC 1.17.1.10, 1.2.1.43
   NADP + Formate -> NADPH + CO2  (cytosol)
   Genes: dgi:Desgi_3847

Genes: tcu:Tcur_2584, mmm:W7S_08445, aab:A4R43_15265, mid:MIP_05993, psee:FRP1_24510, mig:Metig_1293, mauu:NCTC10437_00266, npe:Natpe_0251, haq:DU484_04770, mchi:AN480_04710, mit:OCO_13230, mfj:MFLOJ_56420, mif:Metin_0159, fal:FRAAL4875, haln:B4589_005885, barc:AOA65_0782, mia:OCU_07100, mft:XA26_56620, sphd:HY78_07885, haq:DU484_03660, mmm:W7S_12080, mfj:MFLOJ_08070, ast:Asulf_02156, bsol:FSW04_00070, phh:AFB00_19275, mid:MIP_01805, mit:OCO_05980, bts:Btus_1061, pact:CA264_20025, mir:OCQ_19730, msm:MSMEG_6616, gpo:GPOL_c28920, toy:FO059_07865, rpy:Y013_06250, mpa:MAP_2692, mid:MIP_06148, mit:OCO_36770, mwo:MWSIV6_1688, arac:E0W69_001825, mit:OCO_36520, mid:MIP_01953, mit:OCO_51100, mid:MIP_07103, ttr:Tter_1856, mid:MIP_06149, tcu:Tcur_4073, rrd:RradSPS_0882, dgi:Desgi_3847